One subsystem of Path2Models BMID000000141729, a genome-scale metabolic model of Lactobacillus sanfranciscensis (strain TMW 1.1304): 11 reactions and 9 genes.
The model assigns no subsystems; reactions are grouped by the KEGG pathway of their KEGG reaction, so a group may be only a fragment of its pathway. Arrows are two-way because the pipeline did not curate directions.

1. ATP:dephospho-CoA 3'-phosphotransferase, EC 2.7.1.24
   H(+) + CoA + ADP <=> ATP + 3'-dephospho-CoA(2-)  (intracellular)
   Genes: LSA_06140 or MetaCyc_GIWZ_645_MONOMER
   KEGG R00130

2. ATP:pantetheine-4'-phosphate adenylyltransferase, EC 2.7.7.3
   H(+) + ATP + D-pantetheine 4'-phosphate <=> diphosphate(3-) + 3'-dephospho-CoA(2-)  (intracellular)
   Genes: LSA_09810 or MetaCyc_GIWZ_1027_MONOMER
   KEGG R03035

3. Dephospho-CoA nucleotidohydrolase, EC 3.6.1.9
   H2O + 3'-dephospho-CoA(2-) <=> 2 H(+) + AMP + D-pantetheine 4'-phosphate  (intracellular)
   Genes: LSA_09810
   KEGG R03036

4. ATP:pantothenate 4'-phosphotransferase, EC 2.7.1.33, 2.7.1.34
   H(+) + D-pantetheine 4'-phosphate + ADP <=> pantetheine + ATP  (intracellular)
   Genes: LSA_03270
   KEGG R02971

5. N-[(R)-4'-Phosphopantothenoyl]-L-cysteine carboxy-lyase, EC 4.1.1.36
   H(+) + N-[(R)-4-phosphonatopantothenoyl]-L-cysteinate <=> CO(2) + D-pantetheine 4'-phosphate  (intracellular)
   Genes: LSA_06650 or MetaCyc_GIWZ_697_MONOMER
   KEGG R03269

6. (R)-4'-Phosphopantothenate:L-cysteine ligase, EC 6.3.2.5
   H(+) + diphosphate(3-) + AMP + N-[(R)-4-phosphonatopantothenoyl]-L-cysteinate <=> ATP + (R)-4'-phosphopantothenate + L-cysteine zwitterion  (intracellular)
   Genes: LSA_06650
   KEGG R04230

7. (R)-4'-Phosphopantothenate:L-cysteine ligase, EC 6.3.2.5
   (R)-4'-phosphopantothenate + L-cysteine zwitterion + CTP(3-) <=> H(+) + diphosphate(3-) + CMP + N-[(R)-4-phosphonatopantothenoyl]-L-cysteinate  (intracellular)
   Genes: LSA_06650 or MetaCyc_GIWZ_697_MONOMER
   KEGG R04231

8. ATP:pantothenate 4'-phosphotransferase, EC 2.7.1.33
   H(+) + N-[(R)-4-phosphonatopantothenoyl]-L-cysteinate + ADP <=> ATP + N-[(R)-pantothenoyl]-L-cysteinate  (intracellular)
   Genes: LSA_03270
   KEGG R04391

9. ATP:pantothenate 4'-phosphotransferase, EC 2.7.1.33
   H(+) + (R)-4'-phosphopantothenate + ADP <=> ATP + (R)-pantothenate  (intracellular)
   Genes: LSA_03270 or MetaCyc_GIWZ_336_MONOMER
   KEGG R03018

10. CoA:apo-[acyl-carrier-protein] pantetheinephosphotransferase, EC 2.7.8.-, 2.7.8.7
   CoA + apo-[acyl-carrier protein] <=> adenosine 3',5'-bisphosphate + holo-[acyl-carrier protein]  (intracellular)
   Genes: LSA_12060
   KEGG R01625

11. L-Valine:2-oxoglutarate aminotransferase, EC 2.6.1.42, 2.6.1.6
   3-methyl-2-oxobutanoate + L-glutamate <=> L-valine zwitterion + 2-oxoglutarate  (intracellular)
   KEGG R01214

Subsystem: Pantothenate and CoA biosynthesis